163 (emmaatlls/git_repository_emma): Glycine and Serine Metabolism
Organism: an organism or community that the file does not name
10 reactions and 23 genes.
The model file names no subsystems; reactions are grouped by the subsystem or pathway that their identifiers have in BiGG, VMH, KEGG or MetaCyc, so a group may be only a fragment of its pathway.

- 4-Hydroxy-L-threonine ⇌ Glycolaldehyde + Glycine in the cytosol. 4-hydroxy-L-threonine aldolase, no gene assigned.
- L-Serine + 5,6,7,8-Tetrahydrofolate ⇌ Glycine + H2O + 5,10-Methylenetetrahydrofolate in the cytosol. Glycine hydroxymethyltransferase, reversible (EC 2.1.2.1), encoded by PLDIME_02684 or PLDIME_03032.
- NADP+ + D-Serine ⇌ 2-Aminomalonate semialdehyde + H+ + NADPH in the cytosol. D-serine dehydrogenase, no gene assigned.
- NADP+ + L-Serine ⇌ 2-Aminomalonate semialdehyde + H+ + NADPH in the cytosol. L-serine dehydrogenase (EC 1.1.1.276), encoded by PLDIME_01568.
- 3-Phospho-D-glycerate + NAD+ → 3-Phosphohydroxypyruvate + H+ + NADH in the cytosol. Phosphoglycerate dehydrogenase (EC 1.1.1.95), encoded by PLDIME_00699 or PLDIME_01780 or PLDIME_02478 or PLDIME_04818 or PLDIME_05533.
- 3-Phosphohydroxypyruvate + L-Glutamate → 2-Oxoglutarate + O-Phospho-L-serine in the cytosol. Phosphoserine transaminase (EC 2.6.1.52), encoded by PLDIME_00435 or PLDIME_04183 or PLDIME_04184.
- H2O + O-Phospho-L-serine → Phosphate + L-Serine in the cytosol. Phosphoserine phosphatase (L-serine) (EC 3.1.3.3), encoded by PLDIME_01624 or PLDIME_01897 or (PLDIME_02305 and PLDIME_02486).
- L-Serine → Ammonium + Pyruvate in the cytosol. L-serine deaminase (EC 4.3.1.15, 4.3.1.17, 4.3.1.19), encoded by PLDIME_01194 or PLDIME_02658 or PLDIME_03530.
- H2O + O2 + Sarcosine → Formaldehyde + Glycine + Hydrogen peroxide in the cytosol. Sarcosine oxidase (EC 1.5.3.1), encoded by PLDIME_02685 and PLDIME_02686 and PLDIME_02687 and PLDIME_02688.
- NAD+ + L-Threonine → L-2-Amino-3-oxobutanoate + H+ + NADH in the cytosol. L-threonine dehydrogenase (EC 1.1.1.103), encoded by PLDIME_00769.

Genes: PLDIME_02684, PLDIME_03032, PLDIME_01568, PLDIME_00699, PLDIME_01780, PLDIME_02478, PLDIME_04818, PLDIME_05533, PLDIME_00435, PLDIME_04183, PLDIME_04184, PLDIME_01624, PLDIME_01897, PLDIME_02305, PLDIME_02486, PLDIME_02685, PLDIME_02686, PLDIME_02687, PLDIME_02688, PLDIME_01194, PLDIME_02658, PLDIME_03530, PLDIME_00769